Anaerostipes caccae DSM 14662 (cgj-tang/MAMBO_MCMC_run): Lysine metabolism
Organism: Anaerostipes caccae L1-92
4 reactions and 1 gene.
The model file names no subsystems; reactions are grouped by the subsystem or pathway that their identifiers have in BiGG, VMH, KEGG or MetaCyc, so a group may be only a fragment of its pathway.

reaction | equation | compartment | EC | gene rule | PMID
26DAPLLAT: L,L-diaminopimelate aminotransferase | LL-2,6-Diaminoheptanedioate + 2-Oxoglutarate <-> L-glutamate(1-) + H2O + H+ + 2,3,4,5-Tetrahydrodipicolinate | cytosol | 2.6.1.83 | 411490.6.peg.120 | -
AADSACYCL: 2-Aminoadipate 6-semialdehyde | L-allysine -> H2O + H+ + 1-piperideine-6-carboxylate | cytosol | 1.4.1.18 | - | -
AOXHEXCYCL: 6-Amino-2-oxohexanoate cyclation | 6-amino-2-oxohexanoic acid <-> 1-piperideine-2-carboxylate + H2O | cytosol | - | - | -
L2A6ODs: L-2-Amino-6-oxopimelate conversion to 2,3,4,5-Tetrahydrodipicolinate (spontaneous) | L-2-Amino-6-oxopimelate -> H2O + H+ + 2,3,4,5-Tetrahydrodipicolinate | cytosol | - | - | -